Glycerolipid metabolism in Homo sapiens (part 1 of 2)
Subsystem of ecModel_batch (SysBioChalmers/EnzymeConstrained_humanModels), a genome-scale metabolic model of Homo sapiens. It holds 296 reactions and 36 genes.

1. (arm) (arm_HMR_0458)
   glycerol + NADP+ -> pmet_HMR_0458  (mitochondria)
   Genes: AKR1B1 or AKR1A1 or ADH5 or AKR1B10

2. (No1) (HMR_0458No1)
   1.9425e-06 prot_P15121 [extracellular] + pmet_HMR_0458 [mitochondria] -> glyceraldehyde [mitochondria] + H+ [mitochondria] + NADPH [mitochondria]
   Genes: AKR1B1

3. (arm) (arm_HMR_0459)
   glyceraldehyde + H2O + NAD+ -> pmet_HMR_0459  (mitochondria)
   Genes: ALDH3A2 or ALDH2 or ALDH1B1 or ALDH9A1 or ALDH7A1

4. (No1) (HMR_0459No1)
   7.9365e-05 prot_P51648 [extracellular] + pmet_HMR_0459 [mitochondria] -> glycerate [mitochondria] + 2 H+ [mitochondria] + NADH [mitochondria]
   Genes: ALDH3A2

5. (No2) (HMR_0459No2)
   7.9365e-05 prot_P05091 [extracellular] + pmet_HMR_0459 [mitochondria] -> glycerate [mitochondria] + 2 H+ [mitochondria] + NADH [mitochondria]
   Genes: ALDH2

6. (No3) (HMR_0459No3)
   7.9365e-05 prot_P30837 [extracellular] + pmet_HMR_0459 [mitochondria] -> glycerate [mitochondria] + 2 H+ [mitochondria] + NADH [mitochondria]
   Genes: ALDH1B1

7. (No4) (HMR_0459No4)
   7.9365e-05 prot_P49189 [extracellular] + pmet_HMR_0459 [mitochondria] -> glycerate [mitochondria] + 2 H+ [mitochondria] + NADH [mitochondria]
   Genes: ALDH9A1

8. (No5) (HMR_0459No5)
   7.9365e-05 prot_P49419 [extracellular] + pmet_HMR_0459 [mitochondria] -> glycerate [mitochondria] + 2 H+ [mitochondria] + NADH [mitochondria]
   Genes: ALDH7A1

9. (No2) (HMR_0458No2)
   0.0098155 prot_P14550 [extracellular] + pmet_HMR_0458 [mitochondria] -> glyceraldehyde [mitochondria] + H+ [mitochondria] + NADPH [mitochondria]
   Genes: AKR1A1

10. (No3) (HMR_0458No3)
   9.812e-07 prot_P11766 [extracellular] + pmet_HMR_0458 [mitochondria] -> glyceraldehyde [mitochondria] + H+ [mitochondria] + NADPH [mitochondria]
   Genes: ADH5

11. (No4) (HMR_0458No4)
   1.1067e-06 prot_O60218 [extracellular] + pmet_HMR_0458 [mitochondria] -> glyceraldehyde [mitochondria] + H+ [mitochondria] + NADPH [mitochondria]
   Genes: AKR1B10

12. (arm) (arm_HMR_0486)
   lauroyl-CoA + sn-glycerol-3-phosphate -> pmet_HMR_0486  (cytosol)
   Genes: GPAM or GPAT3 or GPAT4

13. (No1) (HMR_0486No1)
   pmet_HMR_0486 [cytosol] + 0.0030259 prot_Q9HCL2 [extracellular] -> 1-acylglycerol-3P-laur [cytosol] + CoA [cytosol]
   Genes: GPAM

14. (No2) (HMR_0486No2)
   pmet_HMR_0486 [cytosol] + 0.0030259 prot_Q53EU6 [extracellular] -> 1-acylglycerol-3P-laur [cytosol] + CoA [cytosol]
   Genes: GPAT3

15. (No3) (HMR_0486No3)
   pmet_HMR_0486 [cytosol] + 0.0030259 prot_Q86UL3 [extracellular] -> 1-acylglycerol-3P-laur [cytosol] + CoA [cytosol]
   Genes: GPAT4

16. (arm) (arm_HMR_0487)
   sn-glycerol-3-phosphate + tridecanoyl-CoA -> pmet_HMR_0487  (cytosol)
   Genes: GPAM or GPAT3 or GPAT4

17. (No1) (HMR_0487No1)
   0.0030259 prot_Q9HCL2 [extracellular] + pmet_HMR_0487 [cytosol] -> 1-acylglycerol-3P-tridec [cytosol] + CoA [cytosol]
   Genes: GPAM

18. (No2) (HMR_0487No2)
   0.0030259 prot_Q53EU6 [extracellular] + pmet_HMR_0487 [cytosol] -> 1-acylglycerol-3P-tridec [cytosol] + CoA [cytosol]
   Genes: GPAT3

19. (No3) (HMR_0487No3)
   0.0030259 prot_Q86UL3 [extracellular] + pmet_HMR_0487 [cytosol] -> 1-acylglycerol-3P-tridec [cytosol] + CoA [cytosol]
   Genes: GPAT4

20. (arm) (arm_HMR_0488)
   myristoyl-CoA + sn-glycerol-3-phosphate -> pmet_HMR_0488  (cytosol)
   Genes: GPAM or GPAT3 or GPAT4

21. (No1) (HMR_0488No1)
   0.0030259 prot_Q9HCL2 [extracellular] + pmet_HMR_0488 [cytosol] -> 1-acylglycerol-3P-myrist [cytosol] + CoA [cytosol]
   Genes: GPAM

22. (No2) (HMR_0488No2)
   0.0030259 prot_Q53EU6 [extracellular] + pmet_HMR_0488 [cytosol] -> 1-acylglycerol-3P-myrist [cytosol] + CoA [cytosol]
   Genes: GPAT3

23. (No3) (HMR_0488No3)
   0.0030259 prot_Q86UL3 [extracellular] + pmet_HMR_0488 [cytosol] -> 1-acylglycerol-3P-myrist [cytosol] + CoA [cytosol]
   Genes: GPAT4

24. (arm) (arm_HMR_0489)
   (9E)-tetradecenoyl-CoA + sn-glycerol-3-phosphate -> pmet_HMR_0489  (cytosol)
   Genes: GPAM or GPAT3 or GPAT4

25. (No1) (HMR_0489No1)
   0.0030259 prot_Q9HCL2 [extracellular] + pmet_HMR_0489 [cytosol] -> 1-acylglycerol-3P-9-tetrade [cytosol] + CoA [cytosol]
   Genes: GPAM

26. (No2) (HMR_0489No2)
   0.0030259 prot_Q53EU6 [extracellular] + pmet_HMR_0489 [cytosol] -> 1-acylglycerol-3P-9-tetrade [cytosol] + CoA [cytosol]
   Genes: GPAT3

27. (No3) (HMR_0489No3)
   0.0030259 prot_Q86UL3 [extracellular] + pmet_HMR_0489 [cytosol] -> 1-acylglycerol-3P-9-tetrade [cytosol] + CoA [cytosol]
   Genes: GPAT4

28. (arm) (arm_HMR_0490)
   (7Z)-tetradecenoyl-CoA + 2 H+ + sn-glycerol-3-phosphate -> pmet_HMR_0490  (cytosol)
   Genes: GPAM or GPAT3 or GPAT4

29. (No1) (HMR_0490No1)
   0.0030259 prot_Q9HCL2 [extracellular] + pmet_HMR_0490 [cytosol] -> 1-acylglycerol-3P-7-tetrade [cytosol] + CoA [cytosol]
   Genes: GPAM

30. (No2) (HMR_0490No2)
   0.0030259 prot_Q53EU6 [extracellular] + pmet_HMR_0490 [cytosol] -> 1-acylglycerol-3P-7-tetrade [cytosol] + CoA [cytosol]
   Genes: GPAT3

31. (No3) (HMR_0490No3)
   0.0030259 prot_Q86UL3 [extracellular] + pmet_HMR_0490 [cytosol] -> 1-acylglycerol-3P-7-tetrade [cytosol] + CoA [cytosol]
   Genes: GPAT4

32. (arm) (arm_HMR_0491)
   5-tetradecenoyl-CoA + sn-glycerol-3-phosphate -> pmet_HMR_0491  (cytosol)
   Genes: GPAM or GPAT3 or GPAT4

33. (No1) (HMR_0491No1)
   0.0030259 prot_Q9HCL2 [extracellular] + pmet_HMR_0491 [cytosol] -> 1-acylglycerol-3P-5-tetrade [cytosol] + CoA [cytosol]
   Genes: GPAM

34. (No2) (HMR_0491No2)
   0.0030259 prot_Q53EU6 [extracellular] + pmet_HMR_0491 [cytosol] -> 1-acylglycerol-3P-5-tetrade [cytosol] + CoA [cytosol]
   Genes: GPAT3

35. (No3) (HMR_0491No3)
   0.0030259 prot_Q86UL3 [extracellular] + pmet_HMR_0491 [cytosol] -> 1-acylglycerol-3P-5-tetrade [cytosol] + CoA [cytosol]
   Genes: GPAT4

36. (arm) (arm_HMR_0492)
   pentadecanoyl-CoA + sn-glycerol-3-phosphate -> pmet_HMR_0492  (cytosol)
   Genes: GPAM or GPAT3 or GPAT4

37. (No1) (HMR_0492No1)
   0.0030259 prot_Q9HCL2 [extracellular] + pmet_HMR_0492 [cytosol] -> 1-acylglycerol-3P-pentade [cytosol] + CoA [cytosol]
   Genes: GPAM

38. (No2) (HMR_0492No2)
   0.0030259 prot_Q53EU6 [extracellular] + pmet_HMR_0492 [cytosol] -> 1-acylglycerol-3P-pentade [cytosol] + CoA [cytosol]
   Genes: GPAT3

39. (No3) (HMR_0492No3)
   0.0030259 prot_Q86UL3 [extracellular] + pmet_HMR_0492 [cytosol] -> 1-acylglycerol-3P-pentade [cytosol] + CoA [cytosol]
   Genes: GPAT4

40. (arm) (arm_HMR_0493)
   palmitoyl-CoA + sn-glycerol-3-phosphate -> pmet_HMR_0493  (cytosol)
   Genes: GPAM or GPAT3 or GPAT4

41. (No1) (HMR_0493No1)
   0.0030259 prot_Q9HCL2 [extracellular] + pmet_HMR_0493 [cytosol] -> 1-acylglycerol-3P-palm [cytosol] + CoA [cytosol]
   Genes: GPAM

42. (No2) (HMR_0493No2)
   0.0030259 prot_Q53EU6 [extracellular] + pmet_HMR_0493 [cytosol] -> 1-acylglycerol-3P-palm [cytosol] + CoA [cytosol]
   Genes: GPAT3

43. (No3) (HMR_0493No3)
   0.0030259 prot_Q86UL3 [extracellular] + pmet_HMR_0493 [cytosol] -> 1-acylglycerol-3P-palm [cytosol] + CoA [cytosol]
   Genes: GPAT4

44. (arm) (arm_HMR_0494)
   palmitoleoyl-CoA + sn-glycerol-3-phosphate -> pmet_HMR_0494  (cytosol)
   Genes: GPAM or GPAT3 or GPAT4

45. (No1) (HMR_0494No1)
   0.0030259 prot_Q9HCL2 [extracellular] + pmet_HMR_0494 [cytosol] -> 1-acylglycerol-3P-palmn [cytosol] + CoA [cytosol]
   Genes: GPAM

46. (No2) (HMR_0494No2)
   0.0030259 prot_Q53EU6 [extracellular] + pmet_HMR_0494 [cytosol] -> 1-acylglycerol-3P-palmn [cytosol] + CoA [cytosol]
   Genes: GPAT3

47. (No3) (HMR_0494No3)
   0.0030259 prot_Q86UL3 [extracellular] + pmet_HMR_0494 [cytosol] -> 1-acylglycerol-3P-palmn [cytosol] + CoA [cytosol]
   Genes: GPAT4

48. (arm) (arm_HMR_0495)
   7-hexadecenoyl-CoA + sn-glycerol-3-phosphate -> pmet_HMR_0495  (cytosol)
   Genes: GPAM or GPAT3 or GPAT4

49. (No1) (HMR_0495No1)
   0.0030259 prot_Q9HCL2 [extracellular] + pmet_HMR_0495 [cytosol] -> 1-acylglycerol-3P-7-hexade [cytosol] + CoA [cytosol]
   Genes: GPAM

50. (No2) (HMR_0495No2)
   0.0030259 prot_Q53EU6 [extracellular] + pmet_HMR_0495 [cytosol] -> 1-acylglycerol-3P-7-hexade [cytosol] + CoA [cytosol]
   Genes: GPAT3

51. (No3) (HMR_0495No3)
   0.0030259 prot_Q86UL3 [extracellular] + pmet_HMR_0495 [cytosol] -> 1-acylglycerol-3P-7-hexade [cytosol] + CoA [cytosol]
   Genes: GPAT4

52. (arm) (arm_HMR_0496)
   heptadecanoyl-CoA + sn-glycerol-3-phosphate -> pmet_HMR_0496  (cytosol)
   Genes: GPAM or GPAT3 or GPAT4

53. (No1) (HMR_0496No1)
   0.0030259 prot_Q9HCL2 [extracellular] + pmet_HMR_0496 [cytosol] -> 1-acylglycerol-3P-heptade [cytosol] + CoA [cytosol]
   Genes: GPAM

54. (No2) (HMR_0496No2)
   0.0030259 prot_Q53EU6 [extracellular] + pmet_HMR_0496 [cytosol] -> 1-acylglycerol-3P-heptade [cytosol] + CoA [cytosol]
   Genes: GPAT3

55. (No3) (HMR_0496No3)
   0.0030259 prot_Q86UL3 [extracellular] + pmet_HMR_0496 [cytosol] -> 1-acylglycerol-3P-heptade [cytosol] + CoA [cytosol]
   Genes: GPAT4

56. (arm) (arm_HMR_0497)
   (10Z)-heptadecenoyl-CoA + sn-glycerol-3-phosphate -> pmet_HMR_0497  (cytosol)
   Genes: GPAM or GPAT3 or GPAT4

57. (No1) (HMR_0497No1)
   0.0030259 prot_Q9HCL2 [extracellular] + pmet_HMR_0497 [cytosol] -> 1-acylglycerol-3P-10-heptade [cytosol] + CoA [cytosol]
   Genes: GPAM

58. (No2) (HMR_0497No2)
   0.0030259 prot_Q53EU6 [extracellular] + pmet_HMR_0497 [cytosol] -> 1-acylglycerol-3P-10-heptade [cytosol] + CoA [cytosol]
   Genes: GPAT3

59. (No3) (HMR_0497No3)
   0.0030259 prot_Q86UL3 [extracellular] + pmet_HMR_0497 [cytosol] -> 1-acylglycerol-3P-10-heptade [cytosol] + CoA [cytosol]
   Genes: GPAT4

60. (arm) (arm_HMR_0498)
   9-heptadecenoyl-CoA + sn-glycerol-3-phosphate -> pmet_HMR_0498  (cytosol)
   Genes: GPAM or GPAT3 or GPAT4

61. (No1) (HMR_0498No1)
   0.0030259 prot_Q9HCL2 [extracellular] + pmet_HMR_0498 [cytosol] -> 1-acylglycerol-3P-9-heptade [cytosol] + CoA [cytosol]
   Genes: GPAM

62. (No2) (HMR_0498No2)
   0.0030259 prot_Q53EU6 [extracellular] + pmet_HMR_0498 [cytosol] -> 1-acylglycerol-3P-9-heptade [cytosol] + CoA [cytosol]
   Genes: GPAT3

63. (No3) (HMR_0498No3)
   0.0030259 prot_Q86UL3 [extracellular] + pmet_HMR_0498 [cytosol] -> 1-acylglycerol-3P-9-heptade [cytosol] + CoA [cytosol]
   Genes: GPAT4

64. (arm) (arm_HMR_0499)
   sn-glycerol-3-phosphate + stearoyl-CoA -> pmet_HMR_0499  (cytosol)
   Genes: GPAM or GPAT3 or GPAT4

65. (No1) (HMR_0499No1)
   0.0030259 prot_Q9HCL2 [extracellular] + pmet_HMR_0499 [cytosol] -> 1-acylglycerol-3P-stea [cytosol] + CoA [cytosol]
   Genes: GPAM

66. (No2) (HMR_0499No2)
   0.0030259 prot_Q53EU6 [extracellular] + pmet_HMR_0499 [cytosol] -> 1-acylglycerol-3P-stea [cytosol] + CoA [cytosol]
   Genes: GPAT3

67. (No3) (HMR_0499No3)
   0.0030259 prot_Q86UL3 [extracellular] + pmet_HMR_0499 [cytosol] -> 1-acylglycerol-3P-stea [cytosol] + CoA [cytosol]
   Genes: GPAT4

68. (arm) (arm_HMR_0500)
   (13Z)-octadecenoyl-CoA + sn-glycerol-3-phosphate -> pmet_HMR_0500  (cytosol)
   Genes: GPAM or GPAT3 or GPAT4

69. (No1) (HMR_0500No1)
   0.0030259 prot_Q9HCL2 [extracellular] + pmet_HMR_0500 [cytosol] -> 1-acylglycerol-3P-13-octade [cytosol] + CoA [cytosol]
   Genes: GPAM

70. (No2) (HMR_0500No2)
   0.0030259 prot_Q53EU6 [extracellular] + pmet_HMR_0500 [cytosol] -> 1-acylglycerol-3P-13-octade [cytosol] + CoA [cytosol]
   Genes: GPAT3

71. (No3) (HMR_0500No3)
   0.0030259 prot_Q86UL3 [extracellular] + pmet_HMR_0500 [cytosol] -> 1-acylglycerol-3P-13-octade [cytosol] + CoA [cytosol]
   Genes: GPAT4

72. (arm) (arm_HMR_0501)
   cis-vaccenoyl-CoA + sn-glycerol-3-phosphate -> pmet_HMR_0501  (cytosol)
   Genes: GPAM or GPAT3 or GPAT4

73. (No1) (HMR_0501No1)
   0.0030259 prot_Q9HCL2 [extracellular] + pmet_HMR_0501 [cytosol] -> 1-acylglycerol-3P-cis-vac [cytosol] + CoA [cytosol]
   Genes: GPAM

74. (No2) (HMR_0501No2)
   0.0030259 prot_Q53EU6 [extracellular] + pmet_HMR_0501 [cytosol] -> 1-acylglycerol-3P-cis-vac [cytosol] + CoA [cytosol]
   Genes: GPAT3

75. (No3) (HMR_0501No3)
   0.0030259 prot_Q86UL3 [extracellular] + pmet_HMR_0501 [cytosol] -> 1-acylglycerol-3P-cis-vac [cytosol] + CoA [cytosol]
   Genes: GPAT4

76. (arm) (arm_HMR_0502)
   oleoyl-CoA + sn-glycerol-3-phosphate -> pmet_HMR_0502  (cytosol)
   Genes: GPAM or GPAT3 or GPAT4

77. (No1) (HMR_0502No1)
   0.0030259 prot_Q9HCL2 [extracellular] + pmet_HMR_0502 [cytosol] -> 1-acylglycerol-3P-ol [cytosol] + CoA [cytosol]
   Genes: GPAM

78. (No2) (HMR_0502No2)
   0.0030259 prot_Q53EU6 [extracellular] + pmet_HMR_0502 [cytosol] -> 1-acylglycerol-3P-ol [cytosol] + CoA [cytosol]
   Genes: GPAT3

79. (No3) (HMR_0502No3)
   0.0030259 prot_Q86UL3 [extracellular] + pmet_HMR_0502 [cytosol] -> 1-acylglycerol-3P-ol [cytosol] + CoA [cytosol]
   Genes: GPAT4

80. (arm) (arm_HMR_0503)
   (9E)-octadecenoyl-CoA + sn-glycerol-3-phosphate -> pmet_HMR_0503  (cytosol)
   Genes: GPAM or GPAT3 or GPAT4

81. (No1) (HMR_0503No1)
   0.0030259 prot_Q9HCL2 [extracellular] + pmet_HMR_0503 [cytosol] -> 1-acylglycerol-3P-9-octade [cytosol] + CoA [cytosol]
   Genes: GPAM

82. (No2) (HMR_0503No2)
   0.0030259 prot_Q53EU6 [extracellular] + pmet_HMR_0503 [cytosol] -> 1-acylglycerol-3P-9-octade [cytosol] + CoA [cytosol]
   Genes: GPAT3

83. (No3) (HMR_0503No3)
   0.0030259 prot_Q86UL3 [extracellular] + pmet_HMR_0503 [cytosol] -> 1-acylglycerol-3P-9-octade [cytosol] + CoA [cytosol]
   Genes: GPAT4

84. (arm) (arm_HMR_0504)
   (7Z)-octadecenoyl-CoA + sn-glycerol-3-phosphate -> pmet_HMR_0504  (cytosol)
   Genes: GPAM or GPAT3 or GPAT4

85. (No1) (HMR_0504No1)
   0.0030259 prot_Q9HCL2 [extracellular] + pmet_HMR_0504 [cytosol] -> 1-acylglycerol-3P-7-octade [cytosol] + CoA [cytosol]
   Genes: GPAM

86. (No2) (HMR_0504No2)
   0.0030259 prot_Q53EU6 [extracellular] + pmet_HMR_0504 [cytosol] -> 1-acylglycerol-3P-7-octade [cytosol] + CoA [cytosol]
   Genes: GPAT3

87. (No3) (HMR_0504No3)
   0.0030259 prot_Q86UL3 [extracellular] + pmet_HMR_0504 [cytosol] -> 1-acylglycerol-3P-7-octade [cytosol] + CoA [cytosol]
   Genes: GPAT4

88. (arm) (arm_HMR_0505)
   (6Z,9Z)-octadecadienoyl-CoA + sn-glycerol-3-phosphate -> pmet_HMR_0505  (cytosol)
   Genes: GPAM or GPAT3 or GPAT4

89. (No1) (HMR_0505No1)
   0.0030259 prot_Q9HCL2 [extracellular] + pmet_HMR_0505 [cytosol] -> 1-acylglycerol-3P-6,9-octa [cytosol] + CoA [cytosol]
   Genes: GPAM

90. (No2) (HMR_0505No2)
   0.0030259 prot_Q53EU6 [extracellular] + pmet_HMR_0505 [cytosol] -> 1-acylglycerol-3P-6,9-octa [cytosol] + CoA [cytosol]
   Genes: GPAT3

91. (No3) (HMR_0505No3)
   0.0030259 prot_Q86UL3 [extracellular] + pmet_HMR_0505 [cytosol] -> 1-acylglycerol-3P-6,9-octa [cytosol] + CoA [cytosol]
   Genes: GPAT4

92. (arm) (arm_HMR_0506)
   nonadecanoyl-CoA + sn-glycerol-3-phosphate -> pmet_HMR_0506  (cytosol)
   Genes: GPAM or GPAT3 or GPAT4

93. (No1) (HMR_0506No1)
   0.0030259 prot_Q9HCL2 [extracellular] + pmet_HMR_0506 [cytosol] -> 1-acylglycerol-3P-nanode [cytosol] + CoA [cytosol]
   Genes: GPAM

94. (No2) (HMR_0506No2)
   0.0030259 prot_Q53EU6 [extracellular] + pmet_HMR_0506 [cytosol] -> 1-acylglycerol-3P-nanode [cytosol] + CoA [cytosol]
   Genes: GPAT3

95. (No3) (HMR_0506No3)
   0.0030259 prot_Q86UL3 [extracellular] + pmet_HMR_0506 [cytosol] -> 1-acylglycerol-3P-nanode [cytosol] + CoA [cytosol]
   Genes: GPAT4

96. (arm) (arm_HMR_0507)
   eicosanoyl-CoA + sn-glycerol-3-phosphate -> pmet_HMR_0507  (cytosol)
   Genes: GPAM or GPAT3 or GPAT4

97. (No1) (HMR_0507No1)
   0.0030259 prot_Q9HCL2 [extracellular] + pmet_HMR_0507 [cytosol] -> 1-acylglycerol-3P-eico [cytosol] + CoA [cytosol]
   Genes: GPAM

98. (No2) (HMR_0507No2)
   0.0030259 prot_Q53EU6 [extracellular] + pmet_HMR_0507 [cytosol] -> 1-acylglycerol-3P-eico [cytosol] + CoA [cytosol]
   Genes: GPAT3

99. (No3) (HMR_0507No3)
   0.0030259 prot_Q86UL3 [extracellular] + pmet_HMR_0507 [cytosol] -> 1-acylglycerol-3P-eico [cytosol] + CoA [cytosol]
   Genes: GPAT4

100. (arm) (arm_HMR_0508)
   (13Z)-eicosenoyl-CoA + sn-glycerol-3-phosphate -> pmet_HMR_0508  (cytosol)
   Genes: GPAM or GPAT3 or GPAT4

101. (No1) (HMR_0508No1)
   0.0030259 prot_Q9HCL2 [extracellular] + pmet_HMR_0508 [cytosol] -> 1-acylglycerol-3P-13-eicose [cytosol] + CoA [cytosol]
   Genes: GPAM

102. (No2) (HMR_0508No2)
   0.0030259 prot_Q53EU6 [extracellular] + pmet_HMR_0508 [cytosol] -> 1-acylglycerol-3P-13-eicose [cytosol] + CoA [cytosol]
   Genes: GPAT3

103. (No3) (HMR_0508No3)
   0.0030259 prot_Q86UL3 [extracellular] + pmet_HMR_0508 [cytosol] -> 1-acylglycerol-3P-13-eicose [cytosol] + CoA [cytosol]
   Genes: GPAT4

104. (arm) (arm_HMR_0509)
   (11Z)-eicosenoyl-CoA + sn-glycerol-3-phosphate -> pmet_HMR_0509  (cytosol)
   Genes: GPAM or GPAT3 or GPAT4

105. (No1) (HMR_0509No1)
   0.0030259 prot_Q9HCL2 [extracellular] + pmet_HMR_0509 [cytosol] -> 1-acylglycerol-3P-11-eico [cytosol] + CoA [cytosol]
   Genes: GPAM

106. (No2) (HMR_0509No2)
   0.0030259 prot_Q53EU6 [extracellular] + pmet_HMR_0509 [cytosol] -> 1-acylglycerol-3P-11-eico [cytosol] + CoA [cytosol]
   Genes: GPAT3

107. (No3) (HMR_0509No3)
   0.0030259 prot_Q86UL3 [extracellular] + pmet_HMR_0509 [cytosol] -> 1-acylglycerol-3P-11-eico [cytosol] + CoA [cytosol]
   Genes: GPAT4

108. (arm) (arm_HMR_0510)
   9-eicosenoyl-CoA + sn-glycerol-3-phosphate -> pmet_HMR_0510  (cytosol)
   Genes: GPAM or GPAT3 or GPAT4

109. (No1) (HMR_0510No1)
   0.0030259 prot_Q9HCL2 [extracellular] + pmet_HMR_0510 [cytosol] -> 1-acylglycerol-3P-9-eicose [cytosol] + CoA [cytosol]
   Genes: GPAM

110. (No2) (HMR_0510No2)
   0.0030259 prot_Q53EU6 [extracellular] + pmet_HMR_0510 [cytosol] -> 1-acylglycerol-3P-9-eicose [cytosol] + CoA [cytosol]
   Genes: GPAT3

111. (No3) (HMR_0510No3)
   0.0030259 prot_Q86UL3 [extracellular] + pmet_HMR_0510 [cytosol] -> 1-acylglycerol-3P-9-eicose [cytosol] + CoA [cytosol]
   Genes: GPAT4

112. (arm) (arm_HMR_0511)
   (8Z,11Z)-eicosadienoyl-CoA + sn-glycerol-3-phosphate -> pmet_HMR_0511  (cytosol)
   Genes: GPAM or GPAT3 or GPAT4

113. (No1) (HMR_0511No1)
   0.0030259 prot_Q9HCL2 [extracellular] + pmet_HMR_0511 [cytosol] -> 1-acylglycerol-3P-8,11-eico [cytosol] + CoA [cytosol]
   Genes: GPAM

114. (No2) (HMR_0511No2)
   0.0030259 prot_Q53EU6 [extracellular] + pmet_HMR_0511 [cytosol] -> 1-acylglycerol-3P-8,11-eico [cytosol] + CoA [cytosol]
   Genes: GPAT3

115. (No3) (HMR_0511No3)
   0.0030259 prot_Q86UL3 [extracellular] + pmet_HMR_0511 [cytosol] -> 1-acylglycerol-3P-8,11-eico [cytosol] + CoA [cytosol]
   Genes: GPAT4

116. (arm) (arm_HMR_0512)
   (5Z,8Z,11Z)-eicosatrienoyl-CoA + sn-glycerol-3-phosphate -> pmet_HMR_0512  (cytosol)
   Genes: GPAM or GPAT3 or GPAT4

117. (No1) (HMR_0512No1)
   0.0030259 prot_Q9HCL2 [extracellular] + pmet_HMR_0512 [cytosol] -> 1-acylglycerol-3P-5,8,11-eico [cytosol] + CoA [cytosol]
   Genes: GPAM

118. (No2) (HMR_0512No2)
   0.0030259 prot_Q53EU6 [extracellular] + pmet_HMR_0512 [cytosol] -> 1-acylglycerol-3P-5,8,11-eico [cytosol] + CoA [cytosol]
   Genes: GPAT3

119. (No3) (HMR_0512No3)
   0.0030259 prot_Q86UL3 [extracellular] + pmet_HMR_0512 [cytosol] -> 1-acylglycerol-3P-5,8,11-eico [cytosol] + CoA [cytosol]
   Genes: GPAT4

120. (arm) (arm_HMR_0513)
   heneicosanoyl-CoA + sn-glycerol-3-phosphate -> pmet_HMR_0513  (cytosol)
   Genes: GPAM or GPAT3 or GPAT4

121. (No1) (HMR_0513No1)
   0.0030259 prot_Q9HCL2 [extracellular] + pmet_HMR_0513 [cytosol] -> 1-acylglycerol-3P-heneico [cytosol] + CoA [cytosol]
   Genes: GPAM

122. (No2) (HMR_0513No2)
   0.0030259 prot_Q53EU6 [extracellular] + pmet_HMR_0513 [cytosol] -> 1-acylglycerol-3P-heneico [cytosol] + CoA [cytosol]
   Genes: GPAT3

123. (No3) (HMR_0513No3)
   0.0030259 prot_Q86UL3 [extracellular] + pmet_HMR_0513 [cytosol] -> 1-acylglycerol-3P-heneico [cytosol] + CoA [cytosol]
   Genes: GPAT4

124. (arm) (arm_HMR_0514)
   docosanoyl-CoA + sn-glycerol-3-phosphate -> pmet_HMR_0514  (cytosol)
   Genes: GPAM or GPAT3 or GPAT4

125. (No1) (HMR_0514No1)
   0.0030259 prot_Q9HCL2 [extracellular] + pmet_HMR_0514 [cytosol] -> 1-acylglycerol-3P-docosa [cytosol] + CoA [cytosol]
   Genes: GPAM

126. (No2) (HMR_0514No2)
   0.0030259 prot_Q53EU6 [extracellular] + pmet_HMR_0514 [cytosol] -> 1-acylglycerol-3P-docosa [cytosol] + CoA [cytosol]
   Genes: GPAT3

127. (No3) (HMR_0514No3)
   0.0030259 prot_Q86UL3 [extracellular] + pmet_HMR_0514 [cytosol] -> 1-acylglycerol-3P-docosa [cytosol] + CoA [cytosol]
   Genes: GPAT4

128. (arm) (arm_HMR_0515)
   (13Z)-docosenoyl-CoA + sn-glycerol-3-phosphate -> pmet_HMR_0515  (cytosol)
   Genes: GPAM or GPAT3 or GPAT4

129. (No1) (HMR_0515No1)
   0.0030259 prot_Q9HCL2 [extracellular] + pmet_HMR_0515 [cytosol] -> 1-acylglycerol-3P-13-docose [cytosol] + CoA [cytosol]
   Genes: GPAM

130. (No2) (HMR_0515No2)
   0.0030259 prot_Q53EU6 [extracellular] + pmet_HMR_0515 [cytosol] -> 1-acylglycerol-3P-13-docose [cytosol] + CoA [cytosol]
   Genes: GPAT3

131. (No3) (HMR_0515No3)
   0.0030259 prot_Q86UL3 [extracellular] + pmet_HMR_0515 [cytosol] -> 1-acylglycerol-3P-13-docose [cytosol] + CoA [cytosol]
   Genes: GPAT4

132. (arm) (arm_HMR_0516)
   (11Z)-docosenoyl-CoA + sn-glycerol-3-phosphate -> pmet_HMR_0516  (cytosol)
   Genes: GPAM or GPAT3 or GPAT4

133. (No1) (HMR_0516No1)
   0.0030259 prot_Q9HCL2 [extracellular] + pmet_HMR_0516 [cytosol] -> 1-acylglycerol-3P-11-docose [cytosol] + CoA [cytosol]
   Genes: GPAM

134. (No2) (HMR_0516No2)
   0.0030259 prot_Q53EU6 [extracellular] + pmet_HMR_0516 [cytosol] -> 1-acylglycerol-3P-11-docose [cytosol] + CoA [cytosol]
   Genes: GPAT3

135. (No3) (HMR_0516No3)
   0.0030259 prot_Q86UL3 [extracellular] + pmet_HMR_0516 [cytosol] -> 1-acylglycerol-3P-11-docose [cytosol] + CoA [cytosol]
   Genes: GPAT4

136. (arm) (arm_HMR_0517)
   sn-glycerol-3-phosphate + tricosanoyl-CoA -> pmet_HMR_0517  (cytosol)
   Genes: GPAM or GPAT3 or GPAT4

137. (No1) (HMR_0517No1)
   0.0030259 prot_Q9HCL2 [extracellular] + pmet_HMR_0517 [cytosol] -> 1-acylglycerol-3P-trico [cytosol] + CoA [cytosol]
   Genes: GPAM

138. (No2) (HMR_0517No2)
   0.0030259 prot_Q53EU6 [extracellular] + pmet_HMR_0517 [cytosol] -> 1-acylglycerol-3P-trico [cytosol] + CoA [cytosol]
   Genes: GPAT3

139. (No3) (HMR_0517No3)
   0.0030259 prot_Q86UL3 [extracellular] + pmet_HMR_0517 [cytosol] -> 1-acylglycerol-3P-trico [cytosol] + CoA [cytosol]
   Genes: GPAT4

140. (arm) (arm_HMR_0518)
   sn-glycerol-3-phosphate + tetracosanoyl-CoA -> pmet_HMR_0518  (cytosol)
   Genes: GPAM or GPAT3 or GPAT4

141. (No1) (HMR_0518No1)
   0.0030259 prot_Q9HCL2 [extracellular] + pmet_HMR_0518 [cytosol] -> 1-acylglycerol-3P-tetraco [cytosol] + CoA [cytosol]
   Genes: GPAM

142. (No2) (HMR_0518No2)
   0.0030259 prot_Q53EU6 [extracellular] + pmet_HMR_0518 [cytosol] -> 1-acylglycerol-3P-tetraco [cytosol] + CoA [cytosol]
   Genes: GPAT3

143. (No3) (HMR_0518No3)
   0.0030259 prot_Q86UL3 [extracellular] + pmet_HMR_0518 [cytosol] -> 1-acylglycerol-3P-tetraco [cytosol] + CoA [cytosol]
   Genes: GPAT4

144. (arm) (arm_HMR_0519)
   (15Z)-tetracosenoyl-CoA + sn-glycerol-3-phosphate -> pmet_HMR_0519  (cytosol)
   Genes: GPAM or GPAT3 or GPAT4

145. (No1) (HMR_0519No1)
   0.0030259 prot_Q9HCL2 [extracellular] + pmet_HMR_0519 [cytosol] -> 1-acylglycerol-3P-15-tetra [cytosol] + CoA [cytosol]
   Genes: GPAM

146. (No2) (HMR_0519No2)
   0.0030259 prot_Q53EU6 [extracellular] + pmet_HMR_0519 [cytosol] -> 1-acylglycerol-3P-15-tetra [cytosol] + CoA [cytosol]
   Genes: GPAT3

147. (No3) (HMR_0519No3)
   0.0030259 prot_Q86UL3 [extracellular] + pmet_HMR_0519 [cytosol] -> 1-acylglycerol-3P-15-tetra [cytosol] + CoA [cytosol]
   Genes: GPAT4

148. (arm) (arm_HMR_0520)
   hexacosanoyl-CoA + sn-glycerol-3-phosphate -> pmet_HMR_0520  (cytosol)
   Genes: GPAM or GPAT3 or GPAT4

149. (No1) (HMR_0520No1)
   0.0030259 prot_Q9HCL2 [extracellular] + pmet_HMR_0520 [cytosol] -> 1-acylglycerol-3P-hexacosa [cytosol] + CoA [cytosol]
   Genes: GPAM

150. (No2) (HMR_0520No2)
   0.0030259 prot_Q53EU6 [extracellular] + pmet_HMR_0520 [cytosol] -> 1-acylglycerol-3P-hexacosa [cytosol] + CoA [cytosol]
   Genes: GPAT3

151. (No3) (HMR_0520No3)
   0.0030259 prot_Q86UL3 [extracellular] + pmet_HMR_0520 [cytosol] -> 1-acylglycerol-3P-hexacosa [cytosol] + CoA [cytosol]
   Genes: GPAT4

152. (arm) (arm_HMR_0521)
   hexacosenoyl-CoA + sn-glycerol-3-phosphate -> pmet_HMR_0521  (cytosol)
   Genes: GPAM or GPAT3 or GPAT4

153. (No1) (HMR_0521No1)
   0.0030259 prot_Q9HCL2 [extracellular] + pmet_HMR_0521 [cytosol] -> 1-acylglycerol-3P-hexecose [cytosol] + CoA [cytosol]
   Genes: GPAM